One subsystem of P. pastoris model iMT1026 v3 (edkerk/pcSecYeastSpecies), a genome-scale metabolic model of Komagataella phaffii GS115: 153 reactions and 27 genes.

1. Average fatty acyl-CoA transport into mitochondria
   Average acyl-CoA [cytosol] ⇌ Average acyl-CoA [mitochondria]

2. Average fatty acid transport into mitochondria
   Average fatty acid [cytosol] ⇌ Average fatty acid [mitochondria]

3. Cardiolipin transport to cytosol for phospholipid composition
   Cardiolipin, yeast-specific [mitochondria] ⇌ Cardiolipin, yeast-specific [cytosol]

4. 3-Carboxy-4-methyl-2-oxopentanoate transport, diffusion, mitochondrial
   3-Carboxy-4-methyl-2-oxopentanoate [cytosol] ⇌ 3-Carboxy-4-methyl-2-oxopentanoate [mitochondria]

5. 4-aminobutanal mitochondrial transport via diffusion
   4-Aminobutanal [cytosol] ⇌ 4-Aminobutanal [mitochondria]

6. 4-aminobutanoate mitochondrial transport via diffusion
   4-Aminobutanoate [cytosol] ⇌ 4-Aminobutanoate [mitochondria]

7. 4-hydroxy-2-oxoglutarate mitochondrial transport via diffusion
   4-Hydroxy-2-oxoglutarate [cytosol] ⇌ 4-Hydroxy-2-oxoglutarate [mitochondria]

8. trans-4-hydroxy-L-proline mitochondrial transport via diffusion
   trans-4-Hydroxy-L-proline [cytosol] ⇌ trans-4-Hydroxy-L-proline [mitochondria]

9. adenine reversible transport, mitochondria
   Adenine [cytosol] ⇌ Adenine [mitochondria]

10. arginine mitochondrial transport via proton symport
   H+ [cytosol] + L-Arginine [cytosol] → H+ [mitochondria] + L-Arginine [mitochondria]

11. asparagine mitochondrial transport via proton transport
   H+ [cytosol] + L-Asparagine [cytosol] → H+ [mitochondria] + L-Asparagine [mitochondria]

12. L-asparagine transport, mitochondrial
   L-Asparagine [cytosol] ⇌ L-Asparagine [mitochondria]
   Genes: PAS_chr3_0434

13. L-erythro-4-hydroxyglutamate mitochondrial transport via diffusion
   L-erythro-4-Hydroxyglutamate [cytosol] ⇌ L-erythro-4-Hydroxyglutamate [mitochondria]

14. D-erythrose 4-phosphate mtiochondrial transport via diffusion
   D-Erythrose 4-phosphate [cytosol] ⇌ D-Erythrose 4-phosphate [mitochondria]

15. Formate transport, nuclear
   Formate [mitochondria] → Formate [cytosol]

16. guanosine facilated transport in mitochondria
   H+ [cytosol] + Guanosine [cytosol] → H+ [mitochondria] + Guanosine [mitochondria]

17. guanine mitochondrial transport via diffusion
   Guanine [cytosol] ⇌ Guanine [mitochondria]

18. indole-3-acetate mitochondrial transport via diffusion
   Indole-3-acetate [cytosol] ⇌ Indole-3-acetate [mitochondria]

19. L-lactate transport, mitochondrial
   H+ [cytosol] + L-Lactate [cytosol] → H+ [mitochondria] + L-Lactate [mitochondria]

20. Lysine mitochondrial transport via proton symport
   H+ [cytosol] + L-Lysine [cytosol] → H+ [mitochondria] + L-Lysine [mitochondria]

21. histidine mitochondrial transport via proton symport
   H+ [cytosol] + L-Histidine [cytosol] → H+ [mitochondria] + L-Histidine [mitochondria]

22. NMN mitochondrial transport via proton symport
   H+ [cytosol] + Nicotinamide D-ribonucleotide [cytosol] → H+ [mitochondria] + Nicotinamide D-ribonucleotide [mitochondria]

23. panthetheine 4'-phosphate reversible mitochondrial transport
   Pantetheine 4'-phosphate [cytosol] ⇌ Pantetheine 4'-phosphate [mitochondria]

24. Adenosine 3',5'-bisphosphate mitochondrial transport
   Adenosine 3',5'-bisphosphate [cytosol] ⇌ Adenosine 3',5'-bisphosphate [mitochondria]

25. Phenylalanine mitochondrial transport via proton symport
   H+ [cytosol] + L-Phenylalanine [cytosol] → H+ [mitochondria] + L-Phenylalanine [mitochondria]

26. PRPP reversible transport, mitochondrial
   5-Phospho-alpha-D-ribose 1-diphosphate [cytosol] ⇌ 5-Phospho-alpha-D-ribose 1-diphosphate [mitochondria]

27. Quinolinate reversible mitochondrial transport
   Quinolinate [cytosol] ⇌ Quinolinate [mitochondria]

28. Riboflavin reversible mitochondrial transport
   Riboflavin [cytosol] → Riboflavin [mitochondria]

29. tryptophan mitochondrial transport via proton symport
   H+ [cytosol] + L-Tryptophan [cytosol] → H+ [mitochondria] + L-Tryptophan [mitochondria]

30. Farnesyl diphosphate transport into mitochondria
   Farnesyl diphosphate [cytosol] ⇌ Farnesyl diphosphate [mitochondria]

31. 2-Dehydro-3-deoxy-D-arabino-heptonate7-phohsphate mitochondrial transport via diffusion
   2-Dehydro-3-deoxy-D-arabino-heptonate 7-phosphate [cytosol] ⇌ 2-Dehydro-3-deoxy-D-arabino-heptonate 7-phosphate [mitochondria]

32. 2-oxoadipate transport out of mitochondria via diffusion
   2-Oxoadipate [mitochondria] → 2-Oxoadipate [cytosol]

33. 2-oxoadipate shuttle (cytosol/mitochondria)
   2-Oxoglutarate [cytosol] + 2-Oxoadipate [mitochondria] ⇌ 2-Oxoglutarate [mitochondria] + 2-Oxoadipate [cytosol]
   Genes: PAS_chr3_0040

34. 2-oxodicarboylate transporter, mitochondrial
   2-Oxoglutarate [mitochondria] + Oxaloglutarate [cytosol] ⇌ 2-Oxoglutarate [cytosol] + Oxaloglutarate [mitochondria]
   Genes: PAS_chr3_0040

35. alpha-ketoglutarate/malate transporter
   L-Malate [cytosol] + 2-Oxoglutarate [mitochondria] → 2-Oxoglutarate [cytosol] + L-Malate [mitochondria]
   Genes: PAS_chr3_0040

36. malate/succinate mitochondrial shuttle
   L-Malate [cytosol] + Succinate [mitochondria] ⇌ L-Malate [mitochondria] + Succinate [cytosol]
   Genes: PAS_chr1-1_0401 or PAS_chr4_0877

37. citrate transport, mitochondrial
   L-Malate [mitochondria] + Citrate [cytosol] ⇌ L-Malate [cytosol] + Citrate [mitochondria]
   Genes: PAS_chr3_0177 or PAS_chr1-4_0420 or PAS_chr3_0769

38. citrate transport, mitochondrial
   Citrate [cytosol] + Phosphoenolpyruvate [mitochondria] ⇌ Phosphoenolpyruvate [cytosol] + Citrate [mitochondria]
   Genes: PAS_chr3_0177

39. citrate transport, mitochondrial
   Isocitrate [mitochondria] + Citrate [cytosol] ⇌ Isocitrate [cytosol] + Citrate [mitochondria]
   Genes: PAS_chr3_0177 or PAS_chr3_0769

40. malate transport, mitochondrial
   Phosphate [mitochondria] + L-Malate [cytosol] → Phosphate [cytosol] + L-Malate [mitochondria]
   Genes: PAS_chr1-1_0402 or PAS_chr4_0877

41. succinate transport, mitochondrial
   Phosphate [mitochondria] + Succinate [cytosol] → Phosphate [cytosol] + Succinate [mitochondria]
   Genes: PAS_chr4_0877

42. succinate-fumarate transport, mitochondrial
   Fumarate [mitochondria] + Succinate [cytosol] → Succinate [mitochondria] + Fumarate [cytosol]
   Genes: PAS_chr4_0877 or PAS_chr4_0688 or PAS_chr2-1_0166

43. fumarate reductase, cytosolic/mitochondrial, EC 1.3.99.1
   FADH2 [mitochondria] + Fumarate [cytosol] → FAD [mitochondria] + Succinate [cytosol]
   Genes: PAS_chr3_0225

44. 3-(4-hydroxyphenyl)pyruvate mitochondrial transport via proton symport
   H+ [cytosol] + 3-(4-Hydroxyphenyl)pyruvate [cytosol] → H+ [mitochondria] + 3-(4-Hydroxyphenyl)pyruvate [mitochondria]

45. 3-Octaprenyl-4-hydroxybenzoate mitochondrial transport
   3-Hexaprenyl-4-hydroxybenzoate [cytosol] ⇌ 3-Hexaprenyl-4-hydroxybenzoate [mitochondria]

46. 4-Aminobenzoate mitochondrial transport via diffusion
   4-Aminobenzoate [cytosol] ⇌ 4-Aminobenzoate [mitochondria]

47. O-acetylcarnintine transport into mitochondria via diffusion
   O-Acetylcarnitine [cytosol] → O-Acetylcarnitine [mitochondria]

48. ADP/ATP transporter, mitochondrial
   ADP [cytosol] + ATP [mitochondria] → ATP [cytosol] + ADP [mitochondria]
   Genes: PAS_chr4_0210

49. L-carnitine transport out of mitochondria via diffusion
   Carnitine [mitochondria] → Carnitine [cytosol]

50. dhnpt mitochondrial transport, EC 5.1.99.
   Dihydroneopterin [cytosol] ⇌ Dihydroneopterin [mitochondria]

51. Dihydropteroate mitochondrial transport via diffusion
   Dihydropteroate [cytosol] ⇌ Dihydropteroate [mitochondria]

52. D-lactate transport, mitochondrial
   H+ [cytosol] + D-Lactate [cytosol] → H+ [mitochondria] + D-Lactate [mitochondria]

53. D-lactate/pyruvate antiport, mitochondrial
   Pyruvate [mitochondria] + D-Lactate [cytosol] ⇌ Pyruvate [cytosol] + D-Lactate [mitochondria]

54. pyruvate mitochondrial transport via proton symport
   H+ [cytosol] + Pyruvate [cytosol] → H+ [mitochondria] + Pyruvate [mitochondria]

55. glycoaldehyde mitochondrial transport
   Glycolaldehyde [cytosol] ⇌ Glycolaldehyde [mitochondria]

56. indole-3-acetaldehyde mitochondrial transport via diffusion
   Indole-3-acetaldehyde [cytosol] ⇌ Indole-3-acetaldehyde [mitochondria]

57. pantothenate mitochondrial transport
   (R)-Pantoate [cytosol] ⇌ (R)-Pantoate [mitochondria]

58. phosphatidate reversible transport, mitochondrial, yeast-specific
   Phosphatidate, yeast-specific [cytosol] ⇌ Phosphatidate, yeast-specific [mitochondria]

59. phosphate transporter, mitochondrial
   H+ [cytosol] + Phosphate [cytosol] ⇌ H+ [mitochondria] + Phosphate [mitochondria]
   Genes: PAS_chr1-4_0615

60. 2-Methylbutanal transport (mitochondrial)
   2-Methylbutanal [cytosol] ⇌ 2-Methylbutanal [mitochondria]

61. 2-methyl-1-butanol transport (mitochondrial)
   2-methyl-1-butanol [cytosol] ⇌ 2-methyl-1-butanol [mitochondria]

62. 2-methylpropanal transport (mitochondrial)
   2-methylpropanal [cytosol] ⇌ 2-methylpropanal [mitochondria]

63. 3-Hexaprenyl-4,5-dihydroxybenzoate transport, mitochondrial
   3-Hexaprenyl-4,5-dihydroxybenzoate [cytosol] ⇌ 3-Hexaprenyl-4,5-dihydroxybenzoate [mitochondria]

64. 3-methylbutanal transport (mitochondrial)
   3-Methylbutanal [cytosol] ⇌ 3-Methylbutanal [mitochondria]

65. CTP/CMP antiport
   2 H+ [cytosol] + CTP [cytosol] + CMP [mitochondria] → 2 H+ [mitochondria] + CMP [cytosol] + CTP [mitochondria]
   Genes: PAS_chr1-4_0423

66. isoamyl alcohol transport (mitochondrial)
   Isoamyl alcohol [cytosol] ⇌ Isoamyl alcohol [mitochondria]

67. isobutyl alcohol transport (mitochondrial)
   Isobutyl alcohol [cytosol] ⇌ Isobutyl alcohol [mitochondria]

68. Tryptophol transport (mitochondrial)
   Indole-3-ethanol [cytosol] ⇌ Indole-3-ethanol [mitochondria]

69. Isopentenyl diphosphate transport, mitochondrial
   Isopentenyl diphosphate [cytosol] ⇌ Isopentenyl diphosphate [mitochondria]

70. Phenylacetaldehyde transport (mitochondrial)
   Phenylacetaldehyde [cytosol] ⇌ Phenylacetaldehyde [mitochondria]

71. all-trans-Pentaprenyl diphosphate transport, mitochondrial
   All trans Pentaprenyl diphosphate [cytosol] ⇌ All trans Pentaprenyl diphosphate [mitochondria]

72. Glutamate transport (uniporter), mitochondrial
   L-Glutamate [cytosol] → L-Glutamate [mitochondria]
   Genes: PAS_chr3_0434

73. Thiamine diphosphate transport, mitochondria
   Thiamine diphosphate [cytosol] → Thiamine diphosphate [mitochondria]
   Genes: PAS_chr3_0756

74. 10-Formyltetrahydrofolate mitochondrial transport via diffusion
   10-Formyltetrahydrofolate [cytosol] ⇌ 10-Formyltetrahydrofolate [mitochondria]

75. 5-Methyltetrahydrofolate mitochondrial transport via diffusion
   5-Methyltetrahydrofolate [cytosol] ⇌ 5-Methyltetrahydrofolate [mitochondria]

76. L-glutamine transport via electroneutral transporter
   L-Glutamine [cytosol] ⇌ L-Glutamine [mitochondria]
   Genes: PAS_chr3_0434

77. glycine passive transport to mitochondria
   Glycine [cytosol] ⇌ Glycine [mitochondria]
   Genes: PAS_chr3_0434

78. Propionate transport, diffusion
   Propionate [cytosol] ⇌ Propionate [mitochondria]

79. 5,6,7,8-Tetrahydrofolate transport, diffusion, mitochondrial
   Tetrahydrofolate [cytosol] ⇌ Tetrahydrofolate [mitochondria]

80. Valine reversible mitochondrial transport
   L-Valine [cytosol] → L-Valine [mitochondria]
   Genes: PAS_chr3_0434

81. Glutathione disulfide Mitochondrial permease
   Oxidized glutathione [cytosol] ⇌ Oxidized glutathione [mitochondria]

82. h2s transport (diffusion)
   Hydrogen sulfide [mitochondria] ⇌ Hydrogen sulfide [cytosol]
   Genes: PAS_chr1-1_0081

83. Nicotinamine Mitochondrial permease
   Nicotinamide [cytosol] ⇌ Nicotinamide [mitochondria]

84. O-acetyl-L-homoserine mitochondrial permease
   O-Acetyl-L-homoserine [cytosol] ⇌ O-Acetyl-L-homoserine [mitochondria]

85. L-homoserine mitochondrial permease
   L-Homoserine [mitochondria] ⇌ L-Homoserine [cytosol]

86. orotate mitochondrial permease
   Orotate [cytosol] ⇌ Orotate [mitochondria]

87. L-methionine mitochondrial permease
   L-Methionine [mitochondria] → L-Methionine [cytosol]
   Genes: PAS_chr3_0434

88. L-tryptophan transport
   L-Tryptophan [cytosol] → L-Tryptophan [mitochondria]
   Genes: PAS_chr3_0434

89. L-tyrosine transport
   L-Tyrosine [cytosol] → L-Tyrosine [mitochondria]
   Genes: PAS_chr3_0434

90. L-cysteine mitochondrial permease
   L-Cysteine [cytosol] ⇌ L-Cysteine [mitochondria]
   Genes: PAS_chr3_0434

91. sulfur diffusion
   Sulfur [cytosol] ⇌ Sulfur [mitochondria]

92. 1-Pyrroline-5-carboxylate transport into mitochondria
   1-Pyrroline-5-carboxylate [mitochondria] ⇌ 1-Pyrroline-5-carboxylate [cytosol]

93. 4-Methyl-2-oxopentanoate transport into mitochondria
   4-Methyl-2-oxopentanoate [cytosol] ⇌ 4-Methyl-2-oxopentanoate [mitochondria]

94. 5,10-methenyltetrahydrofolate mitochondrial permease
   5,10-Methenyltetrahydrofolate [cytosol] ⇌ 5,10-Methenyltetrahydrofolate [mitochondria] Closed in the default model.

95. Glutathione transport into mitochondria
   Reduced glutathione [mitochondria] ⇌ Reduced glutathione [cytosol]

96. O-acetyl-L-serine mitochondrial permease
   O-Acetyl-L-serine [cytosol] ⇌ O-Acetyl-L-serine [mitochondria]

97. N2-acetyl-L-ornithine mitochondrial permease
   N-Acetylornithine [cytosol] ⇌ N-Acetylornithine [mitochondria] Closed in the default model.

98. acetoacetate mitochondrial membrane diffusion
   Acetoacetate [cytosol] ⇌ Acetoacetate [mitochondria]

99. Mitochondrial NAD+ transporter, involved in the transport of NAD+ into the mitochondria
   NAD+ [cytosol] ⇌ NAD+ [mitochondria]
   Genes: PAS_chr2-1_0419 or PAS_chr3_0099

100. Fe2 transport into mitochondria via diffusion
   Fe2+ [cytosol] ⇌ Fe2+ [mitochondria]

101. dihydroorotate mitochondrial permease
   (S)-Dihydroorotate [cytosol] ⇌ (S)-Dihydroorotate [mitochondria]

102. L-threonine mitochondrial permease
   L-Threonine [cytosol] → L-Threonine [mitochondria]
   Genes: PAS_chr3_0434

103. Mitochondrial membrane transporter
   2-(alpha-Hydroxyethyl)thiamine diphosphate [cytosol] ⇌ 2-(alpha-Hydroxyethyl)thiamine diphosphate [mitochondria]
   Genes: PAS_chr3_0756

104. (S)-Methylmalonate semialdehyde transport to the mitochondria
   (S)-Methylmalonate semialdehyde [cytosol] ⇌ (S)-Methylmalonate semialdehyde [mitochondria]

105. Acetyl-CoA mitochondrial permease
   Acetyl-CoA [mitochondria] ⇌ Acetyl-CoA [cytosol] Closed in the default model.

106. 2-acetolactate mitochondrial permease
   (S)-2-Acetolactate [mitochondria] ⇌ (S)-2-Acetolactate [cytosol]

107. carbamoyl phosphate mitochondrial permease
   Carbamoyl phosphate [cytosol] ⇌ Carbamoyl phosphate [mitochondria]

108. coproporphyrinogen III mitochondrial permease
   Coproporphyrinogen III [cytosol] ⇌ Coproporphyrinogen III [mitochondria]

109. Homocitrate transport into mitochondria
   Homocitrate [cytosol] ⇌ Homocitrate [mitochondria]

110. lactaldehyd mitochondrial permease
   L-Lactaldehyde [cytosol] ⇌ L-Lactaldehyde [mitochondria]

111. L-kynurenine mitochondrial permease
   L-Kynurenine [cytosol] ⇌ L-Kynurenine [mitochondria]

112. L-Serine mitochondrial permease
   L-Serine [cytosol] → L-Serine [mitochondria]
   Genes: PAS_chr3_0434

113. trans,trans,cis-Geranylgeranyl diphosphate transport into mitochondria
   trasn,trans,cis-Geranylgeranyl diphosphate [cytosol] ⇌ trasn,trans,cis-Geranylgeranyl diphosphate [mitochondria]

114. (R)-2,3-Dihydroxy-3-methylpentanoate mitochondrial transport
   (R)-2,3-Dihydroxy-3-methylpentanoate [mitochondria] ⇌ (R)-2,3-Dihydroxy-3-methylpentanoate [cytosol]

115. dihydrofolate reversible mitochondrial transport
   7,8-Dihydrofolate [cytosol] ⇌ 7,8-Dihydrofolate [mitochondria]

116. L-proline transport, mitochondrial
   L-Proline [cytosol] ⇌ L-Proline [mitochondria]
   Genes: PAS_chr3_0434

117. all-trans-Hexaprenyl diphosphate Mitochondrial permease
   all-trans-Hexaprenyl diphosphate [cytosol] ⇌ all-trans-Hexaprenyl diphosphate [mitochondria]

118. Acyl carrier protein transport, mitochondrial
   acyl carrier protein [mitochondria] ⇌ acyl carrier protein [cytosol]

119. 2-Dehydropantoate mitochondrial transport
   2-Dehydropantoate [cytosol] ⇌ 2-Dehydropantoate [mitochondria]

120. 2-Isopropylmalate transport, diffusion, mitochondrial
   3-Carboxy-3-hydroxy-4-methylpentanoate [cytosol] ⇌ 3-Carboxy-3-hydroxy-4-methylpentanoate [mitochondria]

121. 3-methyl-2-oxobutanoate transport, diffusion, mitochondrial
   3-Methyl-2-oxobutanoate [cytosol] ⇌ 3-Methyl-2-oxobutanoate [mitochondria]

122. 3-Methyl-2-oxopentanoate transport, diffusion, mitochondrial
   (S)-3-Methyl-2-oxopentanoate [cytosol] ⇌ (S)-3-Methyl-2-oxopentanoate [mitochondria]

123. 4-Hydroxybenzoate mitochondrial transport
   4-Hydroxybenzoate [cytosol] ⇌ 4-Hydroxybenzoate [mitochondria]

124. 5-Aminolevulinate mitochondrial transport
   5-Aminolevulinate [cytosol] ⇌ 5-Aminolevulinate [mitochondria]

125. acetaldehyde mitochondrial diffusion
   Acetaldehyde [mitochondria] ⇌ Acetaldehyde [cytosol]

126. acetate transport, mitochondrial
   Acetate [cytosol] ⇌ Acetate [mitochondria]

127. S-adenosyl-L-homocysteine reversible transport, mitochondrial
   S-Adenosyl-L-homocysteine [cytosol] ⇌ S-Adenosyl-L-homocysteine [mitochondria]

128. S-Adenosyl-L-methionine reversible transport, mitochondrial
   S-Adenosyl-L-methionine [cytosol] ⇌ S-Adenosyl-L-methionine [mitochondria]
   Genes: PAS_chr3_0036

129. CO2 transport (diffusion), mitochondrial
   CO2 [cytosol] ⇌ CO2 [mitochondria]

130. carnithine-acetylcarnithine carrier, mitochondrial
   Carnitine [mitochondria] + O-Acetylcarnitine [cytosol] → O-Acetylcarnitine [mitochondria] + Carnitine [cytosol]
   Genes: PAS_chr2-2_0355

131. dihydroxyacetone phosphate transport, mitochondrial
   Dihydroxyacetone phosphate [mitochondria] ⇌ Dihydroxyacetone phosphate [cytosol]

132. ethanol transport to mitochondria (diffusion)
   Ethanol [cytosol] ⇌ Ethanol [mitochondria]

133. FAD/FMN antiport
   FAD [cytosol] + FMN [mitochondria] → FMN [cytosol] + FAD [mitochondria]
   Genes: PAS_chr3_0429

134. glycerol-3-phosphate shuttle
   Glycerol 3-phosphate [cytosol] ⇌ Glycerol 3-phosphate [mitochondria]

135. H2O transport, mitochondrial
   H2O [cytosol] ⇌ H2O [mitochondria]

136. Hydroxymethylglutaryl-CoA reversible mitochondrial transport
   Hydroxymethylglutaryl-CoA [cytosol] ⇌ Hydroxymethylglutaryl-CoA [mitochondria]

137. NH3 mitochondrial transport
   Ammonium [cytosol] ⇌ Ammonium [mitochondria]

138. O2 transport (diffusion)
   Oxygen [cytosol] ⇌ Oxygen [mitochondria]

139. oxaloacetate transport, mitochondrial
   H+ [cytosol] + Oxaloacetate [cytosol] → H+ [mitochondria] + Oxaloacetate [mitochondria]
   Genes: PAS_chr1-1_0081

140. ornithine mitochondrial transport via proton antiport
   H+ [cytosol] + Ornithine [mitochondria] → H+ [mitochondria] + Ornithine [cytosol]
   Genes: PAS_chr2-1_0530 or PAS_chr3_0100

141. protoporphyrinogen IX mitochondrial transport
   Protoporphyrinogen IX [cytosol] ⇌ Protoporphyrinogen IX [mitochondria]

142. GTP/GDP translocase, mitochondrial (electroneutral)
   H+ [cytosol] + GTP [cytosol] + GDP [mitochondria] → H+ [mitochondria] + GDP [cytosol] + GTP [mitochondria]
   Genes: PAS_chr3_0255

143. 2obut transporter (mitochondrial)
   2-Oxobutanoate [cytosol] ⇌ 2-Oxobutanoate [mitochondria]

144. Alanine transport from mitochondia to cytoplasm
   L-Alanine [mitochondria] → L-Alanine [cytosol]
   Genes: PAS_chr3_0434

145. 2-phenylethanol reversible transport, mitochondrial
   2-Phenylethanol [mitochondria] ⇌ 2-Phenylethanol [cytosol]

146. phosphatidylserine mitochondrial  transport, yeast-specific
   phosphatidylserine, yeast-specific [cytosol] ⇌ phosphatidylserine, yeast-specific [mitochondria]

147. CoA transporter (mitochondrial), irreversible
   CoA [cytosol] → CoA [mitochondria]
   Genes: PAS_chr1-3_0250

148. phosphatidylethanolamine mitochondrial transport, yeast-specific
   phosphatidylethanolamine, yeast-specific [cytosol] ⇌ phosphatidylethanolamine, yeast-specific [mitochondria]

149. UTP/UMP antiport
   2 H+ [cytosol] + UTP [cytosol] + UMP [mitochondria] → 2 H+ [mitochondria] + UMP [cytosol] + UTP [mitochondria]
   Genes: PAS_chr1-4_0423

150. Isoleucine transport from mitochondria to cytosol
   L-Isoleucine [mitochondria] → L-Isoleucine [cytosol]
   Genes: PAS_chr3_0434

151. phosphate transport via hydroxide ion symport, mitochondrial
   Phosphate [cytosol] + hydroxide ion [mitochondria] ⇌ Phosphate [mitochondria] + hydroxide ion [cytosol]
   Genes: PAS_chr4_0488

152. aspartate mitochondrial transport via proton symport
   H+ [cytosol] + L-Aspartate [cytosol] → H+ [mitochondria] + L-Aspartate [mitochondria]

153. Aspartate-glutamate transporter
   L-Glutamate [cytosol] + L-Aspartate [mitochondria] → L-Glutamate [mitochondria] + L-Aspartate [cytosol]
   Genes: PAS_chr3_0434 or PAS_chr4_0592

Subsystem: Transport, Mitochondrial